One subsystem of 1440772.3 (emmamglass/Bacterial_Pathogens_GENRE_Database), a genome-scale metabolic model of Streptococcus pyogenes STAB901: 5 reactions and 7 genes.
The model file names no subsystems; reactions are grouped by the subsystem or pathway that their identifiers have in BiGG, VMH, KEGG or MetaCyc, so a group may be only a fragment of its pathway.
The model names genes by KEGG entries, such as spyo:STAB901_08615. These are probably homologs, not this organism's own genes.

reaction | equation | compartment | EC | gene rule | PMID
4,5-Dihydro-4-oxo-5-imidazolepropanoate hydro-lyase | 4-Imidazolone-5-propanoate <-> Urocanate + H2O | cytosol | 4.2.1.49 | spyo:STAB901_08615 | -
L-Histidine Ammonia-Lyase (Urocanate-Forming) | L-Histidine -> Urocanate + NH3 | cytosol | 4.3.1.3 | spyo:STAB901_08645 | -
4-imidazolone-5-propanoate amidohydrolase | H2O + 4-Imidazolone-5-propanoate -> N-Formimino-L-glutamate | cytosol | 3.5.2.7 | spyh:L897_08800 or spg:SpyM3_1772 | -
5-Formiminotetrahydrofolate:L-glutamate N-formiminotransferase | 5-Formiminotetrahydrofolate + L-Glutamate <-> Tetrahydrofolate + N-Formimino-L-glutamate | cytosol | 2.1.2.5 | acf:AciM339_1462 or spyo:STAB901_08620 | -
N-Formimino-L-glutamate formiminohydrolase | Formamide + L-Glutamate -> N-Formimino-L-glutamate + H2O | cytosol | 3.5.3.8 | spyo:STAB901_08650 | -

Subsystem: Histidine metabolism